One subsystem of KBase model GCF_000012485.1, a genome-scale metabolic model of Pelodictyon luteolum DSM 273: 15 reactions and 9 genes.
The model file names no subsystems; reactions are grouped by the subsystem or pathway that their identifiers have in BiGG, VMH, KEGG or MetaCyc, so a group may be only a fragment of its pathway.

- H2O [cytosol] + ATP [cytosol] + Cbl [extracellular space] -> ADP [cytosol] + Phosphate [cytosol] + H+ [cytosol] + Cbl [cytosol]. Cob(1)alamin transport via ABC system (EC 3.6.3.33), encoded by PLUT_RS05915 and PLUT_RS05950 and PLUT_RS05920 and PLUT_RS05980 and PLUT_RS07970.
- Phosphoenolpyruvate [cytosol] + GLUM [extracellular space] <-> Pyruvate [cytosol] + D-Glucosamine phosphate [cytosol]. D-glucosamine transport via PEP:Pyr PTS, encoded by PLUT_RS09870.
- Phosphoenolpyruvate [cytosol] + D-Fructose [extracellular space] <-> Pyruvate [cytosol] + D-fructose-1-phosphate [cytosol]. D-fructose transport via PEP:Pyr PTS, encoded by PLUT_RS09240 and PLUT_RS09870.
- Phosphoenolpyruvate [cytosol] + D-Mannitol [extracellular space] <-> Pyruvate [cytosol] + D-mannitol-1-phosphate [cytosol]. mannitol transport via PEP:Pyr PTS, encoded by PLUT_RS09870.
- Phosphoenolpyruvate [cytosol] + Maltose [extracellular space] <-> Pyruvate [cytosol] + maltose-6-phosphate [cytosol]. maltose transport via PEP:Pyr PTS, encoded by PLUT_RS09870.
- Phosphoenolpyruvate [cytosol] + Sucrose [extracellular space] <-> Pyruvate [cytosol] + 6-Phosphosucrose [cytosol]. sucrose transport via PEP:Pyr PTS, encoded by PLUT_RS09870.
- Phosphoenolpyruvate [cytosol] + Dulcose [extracellular space] <-> Pyruvate [cytosol] + Galactitol 1-phosphate [cytosol]. Galactitol transport via PEP:Pyr PTS, encoded by PLUT_RS09870.
- Phosphoenolpyruvate [cytosol] + N-Acetyl-D-glucosamine [extracellular space] <-> Pyruvate [cytosol] + N-Acetyl-D-glucosamine 6-phosphate [cytosol]. N-Acetyl-D-glucosamine transport via PEP:Pyr PTS, encoded by PLUT_RS09870.
- Phosphoenolpyruvate [cytosol] + Ursin [extracellular space] <-> Pyruvate [cytosol] + Arbutin-6P [cytosol]. arbutin transport via PEP:Pyr PTS, encoded by PLUT_RS09870.
- Phosphoenolpyruvate [cytosol] + Sorbitol [extracellular space] <-> Pyruvate [cytosol] + Sorbitol 6-phosphate [cytosol]. D-sorbitol transport via PEP:Pyr PTS, encoded by PLUT_RS09870.
- Phosphoenolpyruvate [cytosol] + D-Mannose [extracellular space] <-> Pyruvate [cytosol] + D-mannose-6-phosphate [cytosol]. D-mannose transport via PEP:Pyr PTS, encoded by PLUT_RS09870.
- D-Glucose [extracellular space] + Phosphoenolpyruvate [cytosol] <-> Pyruvate [cytosol] + D-glucose-6-phosphate [cytosol]. D-glucose transport via PEP:Pyr PTS, encoded by PLUT_RS09870.
- Phosphoenolpyruvate [cytosol] + TRHL [extracellular space] <-> Pyruvate [cytosol] + Trehalose 6-phosphate [cytosol]. trehalose transport via PEP:Pyr PTS, encoded by PLUT_RS09870.
- H2O [cytosol] + ATP [cytosol] + L-Glutamine [extracellular space] -> ADP [cytosol] + Phosphate [cytosol] + L-Glutamine [cytosol] + H+ [cytosol]. ATP phosphohydrolase (polar-amino-acid-importing) (EC 3.6.3.21, 7.4.2.1), encoded by PLUT_RS05395 and PLUT_RS04490.
- Mn2+ [extracellular space] + H+ [extracellular space] -> Mn2+ [cytosol] + H+ [cytosol]. manganese transport in via proton symport (EC 2.A.55.-.-), no gene assigned.

Genes: PLUT_RS05915, PLUT_RS05950, PLUT_RS05920, PLUT_RS05980, PLUT_RS07970, PLUT_RS09870, PLUT_RS09240, PLUT_RS05395, PLUT_RS04490

Subsystem: Transport, Inner Membrane